# Cardiolipin Biosynthesis CL(16:0/i-21:0/i-22:0/25:0) (SMP0640079)

Organism: Rattus norvegicus
Category: Metabolite Pathway / Metabolic
Propagated by homology from SMP0209232

## Summary
Cardiolipin (CL) is an important component of the inner mitochondrial membrane where it constitutes about 20% of the total lipid composition. It is essential for the optimal function of numerous enzymes that are involved in mitochondrial energy metabolism (Wikipedia). Cardiolipin biosynthesis occurs mainly in the mitochondria, but there also exists an alternative synthesis route for CDP-diacylglycerol that takes place in the endoplasmic reticulum. This second route may supplement this pathway. All membrane-localized enzymes are coloured dark green in the image. First, dihydroxyacetone phosphate (or glycerone phosphate) from glycolysis is used by the cytosolic enzyme glycerol-3-phosphate dehydrogenase [NAD(+)] to synthesize sn-glycerol 3-phosphate. Second, the mitochondrial outer membrane enzyme glycerol-3-phosphate acyltransferase esterifies an acyl-group to the sn-1 position of sn-glycerol 3-phosphate to form 1-acyl-sn-glycerol 3-phosphate (lysophosphatidic acid or LPA). Third, the enzyme 1-acyl-sn-glycerol-3-phosphate acyltransferase converts LPA into phosphatidic acid (PA or 1,2-diacyl-sn-glycerol 3-phosphate) by esterifying an acyl-group to the sn-2 position of the glycerol backbone. PA is then transferred to the inner mitochondrial membrane to continue cardiolipin synthesis. Fourth, magnesium-dependent phosphatidate cytidylyltransferase catalyzes the conversion of PA into CDP-diacylglycerol. Fifth, CDP-diacylglycerol--glycerol-3-phosphate 3-phosphatidyltransferase synthesizes phosphatidylglycerophosphate (PGP). Sixth, phosphatidylglycerophosphatase and protein-tyrosine phosphatase dephosphorylates PGP to form phosphatidylglycerol (PG). Last, cardiolipin synthase catalyzes the synthesis of cardiolipin by transferring a phosphatidyl group from a second CDP-diacylglycerol to PG. It requires a divalent metal cation cofactor.

## References
PMID 15057822, PMID 22673903, PMID 15489334, PMID 15632090